Lipopolysaccharide Biosynthesis / Recycling in Allorhizobium ampelinum S4
Subsystem of KBase model GCF_000016285.1, a genome-scale metabolic model of Allorhizobium ampelinum S4. It holds 10 reactions.
The model file names no subsystems; reactions are grouped by the subsystem or pathway that their identifiers have in BiGG, VMH, KEGG or MetaCyc, so a group may be only a fragment of its pathway.

reaction | equation | compartment | EC | gene rule | PMID
rxn08708_c0: LPS heptose kinase I (LPS core synthesis) | ATP + heptosyl-heptosyl-kdo2-lipidA => ADP + 4 H+ + phospho-heptosyl-heptosyl-kdo2-lipidA | cytosol | - | - | -
rxn08712_c0: heptosyltransferase III (LPS core synthesis) | ADP-L-glycero-D-manno-heptose + phospho-heptosyl-heptosyl-kdo2-lipidA => ADP + heptosyl-phospho-heptosyl-heptosyl-kdo2-lipidA | cytosol | - | - | -
rxn08709_c0: LPS heptose kinase II (LPS core synthesis) | ATP + heptosyl-phospho-heptosyl-heptosyl-kdo2-lipidA => ADP + H+ + phospho-heptosyl-phospho-heptosyl-heptosyl-kdo2-lipidA | cytosol | - | - | -
rxn08954_c0: 3-deoxy-D-manno-octulosonic acid transferase III (LPS core biosynthesis) | CMP-KDO + phospho-heptosyl-phospho-heptosyl-heptosyl-kdo2-lipidA => CMP + H+ + kdo-phospho-heptosyl-phospho-heptosyl-heptosyl-kdo2-lipidA | cytosol | - | - | -
rxn09225_c0: rhamnosyltransferase I (LPS core biosynthesis) | 4 H+ + dTDP-rhamnose + kdo-phospho-heptosyl-phospho-heptosyl-heptosyl-kdo2-lipidA => dTDP + inner core oligosaccharide lipid A | cytosol | - | - | -
rxn08618_c0: glucosyltransferase I (LPS core synthesis) | UDP-glucose + inner core oligosaccharide lipid A => UDP + 4 H+ + glucosyl-inner core oligosaccharide lipid A | cytosol | - | - | -
rxn08583_c0: galactosyltransferase I (LPS core synthesis) | UDP-glucose + glucosyl-inner core oligosaccharide lipid A => UDP + galactosyl-glucosyl-inner core oligosaccharide lipid A | cytosol | - | - | -
rxn08619_c0: glucosyltransferase II (LPS core synthesis) | UDP-glucose + galactosyl-glucosyl-inner core oligosaccharide lipid A => UDP + glucosyl-galactosyl-glucosyl-inner core oligosaccharide lipid A | cytosol | - | - | -
rxn08620_c0: glucosyltransferase III (LPS core synthesis) | UDP-glucose + glucosyl-galactosyl-glucosyl-inner core oligosaccharide lipid A => UDP + glucosyl-glucosyl-galactosyl-glucosyl-inner core oligosaccharide lipid A | cytosol | - | - | -
rxn08713_c0: heptosyltransferase IV (LPS core synthesis) | ADP-L-glycero-D-manno-heptose + glucosyl-glucosyl-galactosyl-glucosyl-inner core oligosaccharide lipid A => ADP + core oligosaccharide lipid A | cytosol | - | - | -